1,4-Dichlorobenzene degradation in Cupriavidus necator H16
Subsystem of RehMBEL1391 (m-jahn/genome-scale-models), a genome-scale metabolic model of Cupriavidus necator H16. It holds 12 reactions and 14 genes.

1. chlorophenol 4-monooxygenase (FBMO10), EC 1.14.13.-
   Oxygen + 2 Nicotinamide adenine dinucleotide -reduced + H+ + 2,4,6-Trichlorophenol -> 2,6-Dichlorohydroquinone + H2O + 2 NAD+ + Chloride  (cytosol)
   Genes: H16_B2135 or H16_B0495 or H16_A1145 or H16_B1480

2. 2,6-DiCH chlorohydolase (26DICH)
   2,6-Dichlorohydroquinone + H2O -> hcl + 6-Chlorohydroxyquinol  (cytosol)

3. 6-Chlorobenzene-1,2,4-triol:oxygen 7S,8S-oxidoreductase (6CHQD)
   6-Chlorohydroxyquinol + Oxygen -> 2 H+ + 2-Chloromaleylacetate  (cytosol)

4. maleylacetate reductase (MACR3), EC 1.3.1.32
   Nicotinamide adenine dinucleotide -reduced + 2-Chloromaleylacetate -> Chloride + NAD+ + 2-Maleylacetate  (cytosol)
   Genes: H16_A1786 or H16_B0970

5. chlorophenol 4-monooxygenase (FBMO11), EC 1.14.13.-
   2,6-Dichlorophenol + Oxygen + H+ + Nicotinamide adenine dinucleotide -reduced -> H2O + 2,6-Dichlorohydroquinone + NAD+  (cytosol)
   Genes: H16_B2135 or H16_B0495 or H16_A1145 or H16_B1480

6. catechol 2,3-dioxygenase (CATCHD4), EC 1.13.11.2
   4-Chlorocatechol + Oxygen -> H+ + 5-Chloro-2-hydroxymuconic semialdehyde  (cytosol)
   Genes: H16_B0546

7. carboxymethylenebut enolidase (CMBLD4), EC 3.1.1.45
   H2O + cis-4-Carboxymethylenebut-2-en-4-olide -> 2-Maleylacetate + H+  (cytosol)
   Genes: H16_A2215 or H16_A3488 or H16_A2739

8. carboxymethylenebut enolidase (CMBLD3), EC 3.1.1.45
   H2O + cis-2-Chloro-4-carboxymethylenebut-2-en-1,4-olide -> 2-Chloromaleylacetate + H+  (cytosol)
   Genes: H16_A2215 or H16_A3488 or H16_A2739

9. maleylacetate reductase (MACR2), EC 1.3.1.32
   Nicotinamide adenine dinucleotide -reduced + 2-Bromomaleylacetate -> 2-Maleylacetate + NAD+ + Bromide  (cytosol)
   Genes: H16_A1786 or H16_B0970

10. catechol 1,2-dioxygenase (CATCHDG4), EC 1.13.11.1
   4-Chlorocatechol + Oxygen -> 2 H+ + 3-Chloro-cis,cis-muconate  (cytosol)
   Genes: H16_A1964 or H16_B0968

11. muconate cycloisomerase (MCCIS2), EC 5.5.1.1
   3-Chloro-cis,cis-muconate + H+ -> Protoanemonin + CO2 + hcl  (cytosol)
   Genes: H16_B0536 or H16_A1966

12. carboxymethylenebut enolidase (CMBLD5), EC 3.1.1.45
   Protoanemonin + H2O -> cis-Acetylacrylate + H+  (cytosol)
   Genes: H16_A2215 or H16_A3488 or H16_A2739

Genes: H16_B2135, H16_B0495, H16_A1145, H16_B1480, H16_B0536, H16_A1966, H16_B0546, H16_A2215, H16_A3488, H16_A2739, H16_A1786, H16_B0970, H16_A1964, H16_B0968